Roseburia_intestinalis (ChildrenGutMicrobialGEMs): Lysine biosynthesis
Organism: Roseburia intestinalis
6 reactions.

- LL-2,6-Diaminopimelate ⇌ meso-2,6-Diaminopimelate in the cytosol. LL-2,6-Diaminoheptanedioate 2-epimerase (EC 5.1.1.7), no gene assigned. KEGG R02735.
- ATP + meso-2,6-Diaminopimelate + UDP-N-acetylmuramoyl-L-alanyl-D-glutamate → H+ + ADP + Phosphate + UDP-N-acetylmuramoyl-L-alanyl-D-gamma-glutamyl-meso-2-6-diaminopimelate in the cytosol. UDP-N-acetylmuramoyl-L-alanyl-D-glutamate:meso-2,6- (EC 6.3.2.13), no gene assigned. KEGG R02788.
- ATP + UDP-N-acetylmuramoyl-L-alanyl-D-gamma-glutamyl-meso-2-6-diaminopimelate + Ala-Ala → H+ + ADP + Phosphate + UDP-N-acetylmuramoyl-L-alanyl-D-glutamyl-6-carboxy-L-lysyl-D-alanyl- D-alanine in the cytosol. UDP-N-acetylmuramoyl-L-alanyl-D-glutamyl-meso-2,6- (EC 6.3.2.10), encoded by unknown gene. KEGG R04617.
- H+ + meso-2,6-Diaminopimelate ⇌ CO2 + L-Lysine in the cytosol. meso-2,6-Diaminoheptanedioate carboxy-lyase (EC 4.1.1.20), no gene assigned. KEGG R00451.
- 2-Oxoglutarate + LL-2,6-Diaminopimelate → H+ + H2O + L-Glutamate + tetrahydrodipicolinate in the cytosol. LL-2,6-diaminoheptanedioate:2-oxoglutarate aminotransferase (EC 2.6.1.83), no gene assigned. KEGG R07613.
- L-2-Amino-6-oxopimelate → H+ + H2O + tetrahydrodipicolinate in the cytosol. rxn03012 (EC 3.5.99.-), encoded by unknown gene. KEGG R04336.